One subsystem of AGORA2 Enterococcus faecalis B1933, a genome-scale metabolic model of Enterococcus faecalis B1933, version 2.01: 12 reactions and 6 genes.

- Glyceraldehyde 3-phosphate + H+ + Pyruvate -> CO2 + 1-deoxy-D-xylulose 5-phosphate in the cytosol. 1-deoxy-D-xylulose 5-phosphate synthase (EC 4.1.3.37), no gene assigned. MetaNetX MNXR55306.
- 1-deoxy-D-xylulose 5-phosphate + H+ + NADPH -> 2-C-methyl-D-erythritol 4-phosphate + NADP+ in the cytosol. 1-deoxy-D-xylulose reductoisomerase (EC 1.1.1.267), no gene assigned.
- 2-C-methyl-D-erythritol 4-phosphate + CTP + H+ -> 4-(cytidine 5-diphospho)-2-C-methyl-D-erythritol + Diphosphate in the cytosol. 2-C-methyl-D-erythritol 4-phosphate cytidylyltransferase (EC 2.7.7.60), encoded by SO9_RS15065. MetaNetX MNXR69431.
- 4-(cytidine 5-diphospho)-2-C-methyl-D-erythritol + ATP -> 2-phospho-4-(cytidine 5-diphospho)-2-C-methyl-D-erythritol + ADP + H+ in the cytosol. 4-(cytidine 5-diphospho)-2-C-methyl-D-erythritol kinase (EC 2.7.1.148), encoded by SO9_RS04410. MetaNetX MNXR1102.
- 2-phospho-4-(cytidine 5-diphospho)-2-C-methyl-D-erythritol -> 2-C-methyl-D-erythritol 2,4-cyclodiphosphate + CMP in the cytosol. 2-C-methyl-D-erythritol 2,4-cyclodiphosphate synthase (EC 4.6.1.12), encoded by SO9_RS04365. MetaNetX MNXR3474.
- 2-C-methyl-D-erythritol 2,4-cyclodiphosphate + NADH -> 1-hydroxy-2-methyl-2-(E)-butenyl 4-diphosphate + H2O + NAD+ in the cytosol. 2C-methyl-D-erythritol 2,4 cyclodiphosphate dehydratase (EC 1.17.7.1), no gene assigned. MetaNetX MNXR55700.
- 1-hydroxy-2-methyl-2-(E)-butenyl 4-diphosphate + H+ + NADH -> Dimethylallyl diphosphate + H2O + NAD+ in the cytosol. 1-hydroxy-2-methyl-2-(E)-butenyl 4-diphosphate reductase (dmpp) (EC 1.17.1.2), no gene assigned. MetaNetX MNXR68731.
- 2-trans,6-trans,10-trans-geranylgeranyl diphosphate(3-) + Isopentenyl diphosphate -> all-trans-Pentaprenyl diphosphate + Diphosphate in the cytosol. geranylgeranyltranstransferase (EC 2.5.1.81), encoded by (SO9_RS14485 or SO9_RS20080) or SO9_RS20075. MetaNetX MNXR71442.
- Isopentenyl diphosphate + all-trans-Pentaprenyl diphosphate -> all-trans-Hexaprenyl diphosphate + Diphosphate in the cytosol. trans-pentaprenyltranstransferase (EC 2.5.1.90), encoded by (SO9_RS14485 or SO9_RS20080) or SO9_RS20075. MetaNetX MNXR74519.
- all-trans-Hexaprenyl diphosphate + Isopentenyl diphosphate -> all-trans-Heptaprenyl diphosphate + Diphosphate in the cytosol. trans-hexaprenyltranstransferase (EC 2.5.1.30), encoded by SO9_RS20075 and (SO9_RS20080 or SO9_RS14485). MetaNetX MNXR69238.
- all-trans-Heptaprenyl diphosphate + Isopentenyl diphosphate -> all-trans-Octaprenyl diphosphate + Diphosphate in the cytosol. all-trans-Heptaprenyltransferase (EC 2.5.1.90), no gene assigned. MetaNetX MNXR74518.
- Farnesyl diphosphate + 4 Isopentenyl diphosphate -> all-trans-Heptaprenyl diphosphate + 4 Diphosphate in the cytosol. prenyl transferase (EC 2.5.1.30), no gene assigned.

Subsystem: Terpenoid backbone biosynthesis